Pathway: Metabolic pathways - Pistacia vera (pistachio) (part 11 of 13)
KEGG pathway pvy01100
Organism: Pistacia vera (pistachio) (Eukaryotes > Plants > Eudicots > Sumac family)
Genes are placed on KEGG's reference pathway by orthology. The organism may not use every step.

## Further reactions
* dTMP <=> dTDP. dTDP + H2O <=> dTMP + Orthophosphate (R02092, EC 3.6.1.5). Catalysed by apyrase: 116106057, 116132828; apyrase: 116120713.
* dTDP <=> dTTP. dTTP + H2O <=> dTDP + Orthophosphate (R02095, EC 3.6.1.5). Catalysed by apyrase: 116106057, 116132828; apyrase: 116120713.
* dTTP <=> dTMP. dTTP + H2O <=> dTMP + Diphosphate (R11323, EC 3.6.1.9). Catalysed by ectonucleotide pyrophosphatase/phosphodiesterase family member 1/3: 116110307, 116110319.
* Thymidine <=> dTMP. dTMP + H2O <=> Thymidine + Orthophosphate (R01569, EC 3.1.3.5, 3.1.3.89). Catalysed by 5'/3'-nucleotidase: 116110900, 116119692, 116119697, 116133945; 5'-deoxynucleotidase: 116132155, 116143756.
* 8-Amino-7-oxononanoate <=> 7,8-Diaminononanoate. Spermidine + 8-Amino-7-oxononanoate <=> N-(3-Aminopropyl)-4-aminobutanal + 7,8-Diaminononanoate (R13517, EC 2.6.1.127). Catalysed by bifunctional dethiobiotin synthetase / spermidine---8-amino-7-oxononanoate transaminase: 116111982.
* 7,8-Diaminononanoate <=> 8-Amino-7-(carboxyamino)nonanoate. 7,8-Diaminononanoate + CO2 <=> 8-Amino-7-(carboxyamino)nonanoate (R12933, EC 6.3.3.3). Catalysed by bifunctional dethiobiotin synthetase / spermidine---8-amino-7-oxononanoate transaminase: 116111982.
* Biotin <=> Biotinyl-5'-AMP. ATP + Biotin <=> Diphosphate + Biotinyl-5'-AMP (R01074, EC 6.3.4.10, 6.3.4.11, 6.3.4.15, 6.3.4.9). Catalysed by biotin---protein ligase: 116132147.
* Biotinyl-5'-AMP <=> Holo-[carboxylase]. Biotinyl-5'-AMP + Apo-[carboxylase] <=> AMP + Holo-[carboxylase] (R05145, EC 6.3.4.10, 6.3.4.11, 6.3.4.15, 6.3.4.9). Catalysed by biotin---protein ligase: 116132147.
* Allantoate <=> (S)-Ureidoglycine. Allantoate + H2O <=> (S)-Ureidoglycine + Ammonia + CO2 (R02423, EC 3.5.3.9). Catalysed by allantoate deiminase: 116121402.
* (S)-Ureidoglycine <=> (S)-Ureidoglycolate. (S)-Ureidoglycine + H2O <=> (S)-Ureidoglycolate + Ammonia (R05554, EC 3.5.3.26). Catalysed by (S)-ureidoglycine aminohydrolase: 116133094.
* (S)-Ureidoglycolate <=> Ammonia + Glyoxylate. (S)-Ureidoglycolate + H2O <=> Glyoxylate + 2 Ammonia + CO2 (R00469, EC 3.5.1.116). Catalysed by ureidoglycolate amidohydrolase: 116130886.
* Urea <=> HCO3-. Urea + 2 H2O <=> HCO3- + 2 Ammonia (R13420, EC 3.5.1.5). Catalysed by urease: 116126432.
* HCO3- <=> CO2. HCO3- + H+ <=> CO2 + H2O (R10092, EC 4.2.1.1). Catalysed by carbonic anhydrase: 116111723, 116115864, 116120476, 116123227, 116123696, 116132637, 116135789, 116136379; carbonic anhydrase: 116106713, 116114165, 116125370, 116132567, 116137004, 116137299, 116143710, 116145416.
* ADP-glucose <=> D-Glucose 1-phosphate. ADP-glucose + H2O <=> AMP + D-Glucose 1-phosphate (R00951, EC 3.6.1.21). Catalysed by ADP-sugar diphosphatase: 116108948, 116116957.
* Starch <=> Dextrin. Starch <=> Dextrin + Maltose (R02112, EC 3.2.1.1, 3.2.1.2). Catalysed by alpha-amylase: 116119000, 116125625, 116144954; beta-amylase: 116106680, 116112515, 116117624, 116136284, 116136758, 116142670, 116142977.
* Maltodextrin <=> Maltose. Maltodextrin + H2O <=> Maltose (R11262, EC 3.2.1.1, 3.2.1.2). Catalysed by alpha-amylase: 116119000, 116125625, 116144954; beta-amylase: 116106680, 116112515, 116117624, 116136284, 116136758, 116142670, 116142977.
* Maltose <=> D-Glucose. Maltose + H2O <=> 2 D-Glucose (R00028, EC 3.2.1.20). Catalysed by alpha-glucosidase: 116126557, 116128293.
* Maltose <=> D-Glucose. Amylose + n D-Glucose <=> n Maltose (R05196, EC 2.4.1.25). Catalysed by 4-alpha-glucanotransferase: 116108380, 116136269.
* 6-Pyruvoyltetrahydropterin <=> 6-Lactoyl-5,6,7,8-tetrahydropterin. 6-Lactoyl-5,6,7,8-tetrahydropterin + NADP+ <=> 6-Pyruvoyltetrahydropterin + NADPH + H+ (R04285, EC 1.1.1.184). Catalysed by carbonyl reductase 1: 116120867, 116135715.
* 7,8-Dihydrobiopterin <=> Sepiapterin. 7,8-Dihydrobiopterin + NADP+ <=> Sepiapterin + NADPH + H+ (R02975, EC 1.1.1.184). Catalysed by carbonyl reductase 1: 116120867, 116135715.
* 4a-Hydroxytetrahydrobiopterin <=> Dihydrobiopterin. 4a-Hydroxytetrahydrobiopterin <=> Dihydrobiopterin + H2O (R04734, EC 4.2.1.96). Catalysed by 4a-hydroxytetrahydrobiopterin dehydratase: 116135734, 116143268.
* O-Acetyl-L-serine <=> S-Sulfo-L-cysteine. O-Acetyl-L-serine + Thiosulfate <=> S-Sulfo-L-cysteine + Acetate (R03132, EC 2.5.1.144). Catalysed by S-sulfo-L-cysteine synthase (O-acetyl-L-serine-dependent): 116109668, 116119245.
* Naringenin <=> Naringenin 7-O-beta-D-glucoside. Naringenin 7-O-beta-D-glucoside + H2O <=> Naringenin + beta-D-Glucose (R13081, EC 3.2.1.21). Catalysed by beta-glucosidase: 116105093, 116112485, 116112486, 116116560, 116116599, 116129808, 116136145, 116136213, 116136217, 116145756, 116145764; beta-glucosidase: 116105926, 116105928, 116111336, 116117483, 116117544, 116122332, 116123285, 116123286.
* Apigenin <=> Luteolin. Apigenin + [Reduced NADPH---hemoprotein reductase] + Oxygen <=> Luteolin + [Oxidized NADPH---hemoprotein reductase] + H2O (R06537, EC 1.14.14.82). Catalysed by flavonoid 3'-monooxygenase: 116116966, 116134244.
* Apigenin <=> Naringenin. Naringenin + [Reduced NADPH---hemoprotein reductase] + Oxygen <=> Apigenin + [Oxidized NADPH---hemoprotein reductase] + 2 H2O (R12278, EC 1.14.19.76). Catalysed by flavone synthase II: 116113484, 116113521, 116129556, 116145436.
* Tyramine <=> 4-Hydroxyphenylacetaldehyde. Tyramine + H2O + Oxygen <=> 4-Hydroxyphenylacetaldehyde + Ammonia + Hydrogen peroxide (R02382, EC 1.4.3.21). Catalysed by primary-amine oxidase: 116113826, 116118600, 116119612, 116119681, 116125398, 116125409, 116128760, 116130502, 116130520, 116144840.
* Very-long-chain acyl-CoA <=> Very-long-chain trans-2,3-dehydroacyl-CoA. Very-long-chain acyl-CoA + NADP+ <=> Very-long-chain trans-2,3-dehydroacyl-CoA + NADPH + H+ (R10828, EC 1.3.1.93). Catalysed by very-long-chain enoyl-CoA reductase: 116117715.
* 1,3-Diaminopropane <=> 3-Aminopropanal. 1,3-Diaminopropane + Oxygen + H2O <=> 3-Aminopropanal + Ammonia + Hydrogen peroxide (R03139, EC 1.4.3.21). Catalysed by primary-amine oxidase: 116113826, 116118600, 116119612, 116119681, 116125398, 116125409, 116128760, 116130502, 116130520, 116144840.
* (S)-4-Hydroxymandelonitrile <=> Dhurrin. Dhurrin + H2O <=> (S)-4-Hydroxymandelonitrile + beta-D-Glucose (R10035, EC 3.2.1.21). Catalysed by beta-glucosidase: 116113923, 116114274, 116114302, 116114304, 116114317, 116119844, 116125445, 116126293, 116128054, 116128055, 116129692, 116133208, 116133209, 116133210, 116133211, 116133212, 116133213, 116133219, 116133239, 116133240, 116133241, 116133242, 116133243, 116133244, 116141144; beta-glucosidase: 116105093, 116112485, 116112486, 116116560, 116116599, 116129808, 116136145, 116136213, 116136217, 116145756, 116145764; beta-glucosidase: 116105926, 116105928, 116111336, 116117483, 116117544, 116122332, 116123285, 116123286.
* Sphinganine <=> Sphinganine 1-phosphate. ATP + Sphinganine <=> ADP + Sphinganine 1-phosphate (R02976, EC 2.7.1.91). Catalysed by sphingosine kinase: 116108000.
* Sphinganine 1-phosphate <=> Ethanolamine phosphate. Sphinganine 1-phosphate <=> Ethanolamine phosphate + Hexadecanal (R02464, EC 4.1.2.27). Catalysed by sphinganine-1-phosphate aldolase: 116131298.
* Sphinganine <=> Dihydroceramide. Dihydroceramide + H2O <=> Fatty acid + Sphinganine (R06518, EC 3.5.1.23). Catalysed by dihydroceramidase: 116107805, 116119041, 116137606; neutral ceramidase: 116107598, 116112684, 116124569.
* Dihydroceramide <=> Phytoceramide. Dihydroceramide + 2 Ferrocytochrome b5 + Oxygen + 2 H+ <=> Phytoceramide + 2 Ferricytochrome b5 + H2O (R06526, EC 1.14.18.5). Catalysed by sphinganine C4-monooxygenase: 116105130, 116119720, 116134041.
* Sphinganine <=> Phytosphingosine. Sphinganine + 2 Ferrocytochrome b5 + Oxygen + 2 H+ <=> Phytosphingosine + 2 Ferricytochrome b5 + H2O (R06525, EC 1.14.18.5). Catalysed by sphinganine C4-monooxygenase: 116105130, 116119720, 116134041.
* Phytosphingosine <=> Phytoceramide. Phytoceramide + H2O <=> Fatty acid + Phytosphingosine (R06528, EC 3.5.1.23). Catalysed by neutral ceramidase: 116107598, 116112684, 116124569.
* N-Acylsphingosine <=> Ceramide 1-phosphate. ATP + N-Acylsphingosine <=> ADP + Ceramide 1-phosphate (R01495, EC 2.7.1.138). Catalysed by ceramide kinase: 116139697, 116140453.
* N-Acylsphingosine <=> Sphingosine. Acyl-CoA + Sphingosine <=> CoA + N-Acylsphingosine (R01496, EC 2.3.1.291, 2.3.1.297). Catalysed by very-long-chain ceramide synthase: 116115268, 116136504; ceramide synthase: 116118499, 116140883.
* N-Acylsphingosine <=> Glucosylceramide. Glucosylceramide + H2O <=> D-Glucose + N-Acylsphingosine (R01498, EC 3.2.1.45). Catalysed by non-lysosomal glucosylceramidase: 116105288, 116106539, 116107225, 116125359.
* S-(Hydroxymethyl)glutathione <=> S-Formylglutathione. S-(Hydroxymethyl)glutathione + NAD+ <=> S-Formylglutathione + NADH + H+ (R06983, EC 1.1.1.284). Catalysed by S-(hydroxymethyl)glutathione dehydrogenase / alcohol dehydrogenase: 116112645, 116112646, 116112650, 116113284, 116118996, 116122234, 116123819, 116142510, 116144791.
* S-Formylglutathione <=> Formate. S-Formylglutathione + H2O <=> Formate + Glutathione (R00527, EC 3.1.2.12). Catalysed by S-formylglutathione hydrolase: 116139492.
* (GlcNAc)2 (Man)5 (Asn)1 <=> (GlcNAc)3 (Man)5 (Asn)1. UDP-N-acetyl-D-glucosamine + G00012 <=> UDP + G00013 (R05983, EC 2.4.1.101). Catalysed by alpha-1,3-mannosyl-glycoprotein beta-1,2-N-acetylglucosaminyltransferase: 116141336.
* D-Galacturonate <=> 1-Phospho-alpha-D-galacturonate. ATP + D-Galacturonate <=> ADP + 1-Phospho-alpha-D-galacturonate (R01980, EC 2.7.1.44). Catalysed by galacturonokinase: 116109830.
* Molybdoenzyme molybdenum cofactor <=> Thio-molybdenum cofactor. Molybdoenzyme molybdenum cofactor + L-Cysteine + Reduced acceptor + H+ <=> Thio-molybdenum cofactor + L-Alanine + H2O + Acceptor (R11583, EC 2.8.1.9). Catalysed by molybdenum cofactor sulfurtransferase: 116119195, 116133565.
* Dopamine <=> 3,4-Dihydroxyphenylacetaldehyde. Dopamine + H2O + Oxygen <=> 3,4-Dihydroxyphenylacetaldehyde + Ammonia + Hydrogen peroxide (R04300, EC 1.4.3.21). Catalysed by primary-amine oxidase: 116113826, 116118600, 116119612, 116119681, 116125398, 116125409, 116128760, 116130502, 116130520, 116144840.
* gamma-L-Glutamyl-L-cysteine <=> 5-Oxoproline + L-Cysteine (R02743, EC 4.3.2.9). Catalysed by gamma-glutamylcyclotransferase, plant: 116113062, 116139717.
* 5-Oxoproline <=> L-Glutamate. ATP + 5-Oxoproline + 2 H2O <=> ADP + Orthophosphate + L-Glutamate (R00251, EC 3.5.2.9). Catalysed by 5-oxoprolinase (ATP-hydrolysing): 116134423.
* Propanoate <=> Propanoyl-CoA. ATP + Propanoate + CoA <=> AMP + Diphosphate + Propanoyl-CoA (R00925, EC 6.2.1.1). Catalysed by acetyl-CoA synthetase: 116119239.
* D-Tagatose 6-phosphate <=> D-Tagatose 1,6-bisphosphate. D-Tagatose 6-phosphate + ATP <=> D-Tagatose 1,6-bisphosphate + ADP (R03236, EC 2.7.1.11). Catalysed by 6-phosphofructokinase 1: 116105026, 116105048, 116121257, 116125285, 116125313, 116126160, 116133623, 116142381, 116144100, 116146183, 116146213.
* D-Tagatose 6-phosphate <=> D-Tagatose 1,6-bisphosphate. CTP + D-Tagatose 6-phosphate <=> CDP + D-Tagatose 1,6-bisphosphate (R03237, EC 2.7.1.11). Catalysed by 6-phosphofructokinase 1: 116105026, 116105048, 116121257, 116125285, 116125313, 116126160, 116133623, 116142381, 116144100, 116146183, 116146213.
* D-Tagatose 6-phosphate <=> D-Tagatose 1,6-bisphosphate. UTP + D-Tagatose 6-phosphate <=> UDP + D-Tagatose 1,6-bisphosphate (R03238, EC 2.7.1.11). Catalysed by 6-phosphofructokinase 1: 116105026, 116105048, 116121257, 116125285, 116125313, 116126160, 116133623, 116142381, 116144100, 116146183, 116146213.
* D-Tagatose 6-phosphate <=> D-Tagatose 1,6-bisphosphate. ITP + D-Tagatose 6-phosphate <=> IDP + D-Tagatose 1,6-bisphosphate (R03239, EC 2.7.1.11). Catalysed by 6-phosphofructokinase 1: 116105026, 116105048, 116121257, 116125285, 116125313, 116126160, 116133623, 116142381, 116144100, 116146183, 116146213.
* D-myo-Inositol 1,4,5-trisphosphate <=> 1D-myo-Inositol 1,4-bisphosphate. D-myo-Inositol 1,4,5-trisphosphate + H2O <=> 1D-myo-Inositol 1,4-bisphosphate + Orthophosphate (R03394, EC 3.1.3.56). Catalysed by type I inositol polyphosphate 5-phosphatase IP5P1/2: 116138342.
* 1D-myo-Inositol 1,4-bisphosphate <=> myo-Inositol 4-phosphate. 1D-myo-Inositol 1,4-bisphosphate + H2O <=> myo-Inositol 4-phosphate + Orthophosphate (R03393, EC 3.1.3.57). Catalysed by 3'(2'), 5'-bisphosphate nucleotidase / inositol polyphosphate 1-phosphatase: 116140353.
* myo-Inositol 4-phosphate <=> myo-Inositol. myo-Inositol 4-phosphate + H2O <=> myo-Inositol + Orthophosphate (R01186, EC 3.1.3.25). Catalysed by myo-inositol-1(or 4)-monophosphatase: 116119121; inositol-phosphate phosphatase / L-galactose 1-phosphate phosphatase: 116115806; inositol-phosphate phosphatase / L-galactose 1-phosphate phosphatase / histidinol-phosphatase: 116110131.
* D-myo-Inositol 1,4,5-trisphosphate <=> 1D-myo-Inositol 1,3,4,5-tetrakisphosphate. 1D-myo-Inositol 1,3,4,5-tetrakisphosphate + H2O <=> D-myo-Inositol 1,4,5-trisphosphate + Orthophosphate (R03434, EC 3.1.3.62). Catalysed by multiple inositol-polyphosphate phosphatase / 2,3-bisphosphoglycerate 3-phosphatase: 116106184.
* 1D-myo-Inositol 1,3,4,5-tetrakisphosphate <=> 1D-myo-Inositol 1,3,4-trisphosphate. ATP + 1D-myo-Inositol 1,3,4-trisphosphate <=> ADP + 1D-myo-Inositol 1,3,4,5-tetrakisphosphate (R03428, EC 2.7.1.159). Catalysed by inositol-1,3,4-trisphosphate 5/6-kinase / inositol-tetrakisphosphate 1-kinase: 116106681, 116108141, 116129209, 116130645, 116132374; inositol-1,3,4-trisphosphate 5/6-kinase: 116131174.
* D-myo-Inositol 1,4,5-trisphosphate <=> 1D-myo-Inositol 1,4,5,6-tetrakisphosphate. ATP + D-myo-Inositol 1,4,5-trisphosphate <=> ADP + 1D-myo-Inositol 1,4,5,6-tetrakisphosphate (R05800, EC 2.7.1.151). Catalysed by inositol-polyphosphate multikinase: 116135663.
* 1D-myo-Inositol 1,4,5,6-tetrakisphosphate <=> 1D-myo-Inositol 1,3,4,5,6-pentakisphosphate. ATP + 1D-myo-Inositol 1,4,5,6-tetrakisphosphate <=> ADP + 1D-myo-Inositol 1,3,4,5,6-pentakisphosphate (R05801, EC 2.7.1.151). Catalysed by inositol-polyphosphate multikinase: 116135663.
* 1D-myo-Inositol 3-phosphate <=> myo-Inositol. ATP + myo-Inositol <=> ADP + 1D-myo-Inositol 3-phosphate (R07279, EC 2.7.1.64). Catalysed by 1D-myo-inositol 3-kinase: 116129584.
* Agmatine <=> N-Carbamoylputrescine. Agmatine + H2O <=> N-Carbamoylputrescine + Ammonia (R01416, EC 3.5.3.12). Catalysed by agmatine deiminase: 116115278.
* N-Carbamoylputrescine <=> Putrescine. N-Carbamoylputrescine + H2O <=> Putrescine + CO2 + Ammonia (R01152, EC 3.5.1.53). Catalysed by N-carbamoylputrescine amidase: 116116266, 116124467.
* 4-Aminobutyraldehyde <=> 4-Aminobutanoate. 4-Aminobutyraldehyde + NADP+ + H2O <=> 4-Aminobutanoate + NADPH + H+ (R01986, EC 1.2.1.3). Catalysed by aldehyde dehydrogenase (NAD+): 116108488, 116112922, 116118005, 116118956, 116121347, 116122879, 116131598, 116135665; aldehyde dehydrogenase family 7 member A1: 116120273.
* 4-Aminobutyraldehyde <=> 4-Aminobutanoate. 4-Aminobutyraldehyde + NAD+ + H2O <=> 4-Aminobutanoate + NADH + H+ (R02549, EC 1.2.1.3). Catalysed by aldehyde dehydrogenase (NAD+): 116108488, 116112922, 116118005, 116118956, 116121347, 116122879, 116131598, 116135665; aldehyde dehydrogenase family 7 member A1: 116120273.
* N-Methylputrescine <=> 1-Methylpyrrolinium. N-Methylputrescine + Oxygen + H+ <=> 1-Methylpyrrolinium + Hydrogen peroxide + Ammonia (R04027, EC 1.4.3.21). Catalysed by primary-amine oxidase: 116113826, 116118600, 116119612, 116119681, 116125398, 116125409, 116128760, 116130502, 116130520, 116144840.
* Spermidine <=> 1,3-Diaminopropane + 4-Aminobutyraldehyde. Spermidine + Oxygen + H2O <=> 1,3-Diaminopropane + 4-Aminobutyraldehyde + Hydrogen peroxide (R01914, EC 1.5.3.14). Catalysed by polyamine oxidase: 116132187.
* Spermidine <=> Putrescine. Spermidine + Oxygen + H2O <=> Putrescine + 3-Aminopropanal + Hydrogen peroxide (R09077, EC 1.5.3.17). Catalysed by polyamine oxidase: 116114956, 116117567, 116124566.
* 3,4-Dihydroxymandelaldehyde <=> 3,4-Dihydroxyphenylethyleneglycol. 3,4-Dihydroxyphenylethyleneglycol + NAD+ <=> 3,4-Dihydroxymandelaldehyde + NADH + H+ (R04880, EC 1.1.1.1). Catalysed by alcohol dehydrogenase: 116114734, 116121212; S-(hydroxymethyl)glutathione dehydrogenase / alcohol dehydrogenase: 116112645, 116112646, 116112650, 116113284, 116118996, 116122234, 116123819, 116142510, 116144791; alcohol dehydrogenase class-P: 116114734, 116121212, 116106356, 116106357, 116115551, 116117514, 116117515, 116117517, 116117530, 116117533, 116136745.
* L-Glutamate 5-semialdehyde <=> L-Glutamate. L-Glutamate 5-semialdehyde + NAD+ + H2O <=> L-Glutamate + NADH + H+ (R00245, EC 1.2.1.88). Catalysed by 1-pyrroline-5-carboxylate dehydrogenase: 116110255.
* 3'-Phosphoadenylyl sulfate <=> Adenylyl sulfate. 3'-Phosphoadenylyl sulfate + H2O <=> Adenylyl sulfate + Orthophosphate (R00508, EC 3.1.3.7). Catalysed by 3'(2'), 5'-bisphosphate nucleotidase: 116114301, 116125175, 116125743, 116135184; 3'(2'), 5'-bisphosphate nucleotidase / inositol polyphosphate 1-phosphatase: 116140353.
* alpha-D-Galactose 1-phosphate <=> UDP-alpha-D-galactose. UTP + alpha-D-Galactose 1-phosphate <=> Diphosphate + UDP-alpha-D-galactose (R00502, EC 2.7.7.64). Catalysed by UDP-sugar pyrophosphorylase: 116116047, 116140087.
* UDP-L-arabinose <=> UDP-L-arabinofuranose (R09009, EC 5.4.99.30). Catalysed by reversibly glycosylated polypeptide / UDP-arabinopyranose mutase: 116104994, 116106908, 116109696, 116109711, 116121272, 116129476, 116132898.
* Arabinan <=> L-Arabinose. Arabinan + H2O <=> Arabinan + L-Arabinose (R01762, EC 3.2.1.55). Catalysed by alpha-L-arabinofuranosidase: 116112161, 116116606, 116129146, 116138604, 116138611, 116138870.
* UDP-D-galacturonate <=> Pectin. n UDP-D-galacturonate <=> n UDP + Pectin (R05191, EC 2.4.1.43). Catalysed by alpha-1,4-galacturonosyltransferase: 116107128, 116116932, 116117140, 116120136, 116125273, 116132889, 116137772, 116137782, 116141367, 116142112, 116144027, 116144162, 116146306.
* Lactose <=> alpha-D-Glucose + D-Galactose. Lactose + H2O <=> alpha-D-Glucose + D-Galactose (R01678, EC 3.2.1.23). Catalysed by beta-galactosidase: 116115688, 116115694; beta-galactosidase: 116121626.
* UDP-alpha-D-galactose <=> alpha-D-Galactosyl-(1->3)-1D-myo-inositol. UDP-alpha-D-galactose + myo-Inositol <=> UDP + alpha-D-Galactosyl-(1->3)-1D-myo-inositol (R01192, EC 2.4.1.123). Catalysed by inositol 3-alpha-galactosyltransferase: 116110892, 116124825, 116124826, 116124827, 116132609, 116135456, 116135471, 116138819, 116140296.
* alpha-D-Galactosyl-(1->3)-1D-myo-inositol <=> Raffinose. alpha-D-Galactosyl-(1->3)-1D-myo-inositol + Sucrose <=> myo-Inositol + Raffinose (R02411, EC 2.4.1.82). Catalysed by raffinose synthase: 116123529, 116129349, 116138826, 116141454, 116145227.
* Raffinose <=> Sucrose. Raffinose + H2O <=> D-Galactose + Sucrose (R01103, EC 3.2.1.22). Catalysed by alpha-galactosidase: 116107564, 116109788, 116126778, 116126779, 116126794, 116126803, 116129752.
* Raffinose <=> Melibiose. Raffinose + H2O <=> Melibiose + D-Fructose (R02410, EC 3.2.1.26). Catalysed by beta-fructofuranosidase: 116119387, 116121915, 116122795, 116122844, 116126578, 116144543, 116144997; beta-fructofuranosidase: 116110915, 116111999, 116124847, 116124874, 116127176, 116129022, 116144174.
* Melibiose <=> D-Glucose. Melibiose + H2O <=> D-Galactose + D-Glucose (R01101, EC 3.2.1.22). Catalysed by alpha-galactosidase: 116107564, 116109788, 116126778, 116126779, 116126794, 116126803, 116129752.
* Raffinose <=> Stachyose. alpha-D-Galactosyl-(1->3)-1D-myo-inositol + Raffinose <=> myo-Inositol + Stachyose (R03418, EC 2.4.1.67). Catalysed by stachyose synthetase: 116115778, 116132615.
* Stachyose <=> D-Gal alpha 1->6D-Gal alpha 1->6D-Glucose. Stachyose + H2O <=> D-Gal alpha 1->6D-Gal alpha 1->6D-Glucose + D-Fructose (R03635, EC 3.2.1.26). Catalysed by beta-fructofuranosidase: 116119387, 116121915, 116122795, 116122844, 116126578, 116144543, 116144997; beta-fructofuranosidase: 116110915, 116111999, 116124847, 116124874, 116127176, 116129022, 116144174.
* D-Gal alpha 1->6D-Gal alpha 1->6D-Glucose <=> D-Galactose. D-Gal alpha 1->6D-Gal alpha 1->6D-Glucose + H2O <=> D-Galactose + Melibiose (R05549, EC 3.2.1.22). Catalysed by alpha-galactosidase: 116107564, 116109788, 116126778, 116126779, 116126794, 116126803, 116129752.
* Raffinose <=> Stachyose. Stachyose + H2O <=> Raffinose + D-Galactose (R03634, EC 3.2.1.22). Catalysed by alpha-galactosidase: 116107564, 116109788, 116126778, 116126779, 116126794, 116126803, 116129752.
* 1-Alkyl-2-acylglycerol <=> 1-Alkyl-2-acylglycerophosphoethanolamine. CDP-ethanolamine + 1-Alkyl-2-acylglycerol <=> CMP + 1-Alkyl-2-acylglycerophosphoethanolamine (R06364, EC 2.7.8.1). Catalysed by ethanolaminephosphotransferase: 116132159.
* sn-Glycerol 3-phosphate <=> Glycerol. sn-Glycerol 3-phosphate + H2O <=> Glycerol + Orthophosphate (R00841, EC 3.1.3.21). Catalysed by (DL)-glycerol-3-phosphatase: 116130046.
* sn-Glycerol 3-phosphate <=> Glycerone phosphate. sn-Glycerol 3-phosphate + NAD+ <=> Glycerone phosphate + NADH + H+ (R00842, EC 1.1.1.8). Catalysed by glycerol-3-phosphate dehydrogenase (NAD+): 116107848, 116123436, 116129744, 116139405, 116139483, 116143543.
* sn-Glycerol 3-phosphate <=> Glycerol. ATP + Glycerol <=> ADP + sn-Glycerol 3-phosphate (R00847, EC 2.7.1.30). Catalysed by glycerol kinase: 116107871, 116142633.
* sn-Glycerol 3-phosphate <=> Glycerone phosphate. sn-Glycerol 3-phosphate + FAD <=> Glycerone phosphate + FADH2 (R00848, EC 1.1.5.3). Catalysed by glycerol-3-phosphate dehydrogenase: 116115364, 116124366.
* 2-Acetyl-1-alkyl-sn-glycero-3-phosphocholine <=> 1-Organyl-2-lyso-sn-glycero-3-phosphocholine. Acetyl-CoA + 1-Organyl-2-lyso-sn-glycero-3-phosphocholine <=> CoA + 2-Acetyl-1-alkyl-sn-glycero-3-phosphocholine (R03437, EC 2.3.1.67). Catalysed by lysophosphatidylcholine acyltransferase / lyso-PAF acetyltransferase: 116109894, 116143937, 116144022; lysophospholipid acyltransferase: 116133564.
* 1-Organyl-2-lyso-sn-glycero-3-phosphocholine <=> 1-Radyl-2-acyl-sn-glycero-3-phosphocholine. Acyl-CoA + 1-Organyl-2-lyso-sn-glycero-3-phosphocholine <=> CoA + 1-Radyl-2-acyl-sn-glycero-3-phosphocholine (R03438, EC 2.3.1.23). Catalysed by lysophosphatidylcholine acyltransferase / lyso-PAF acetyltransferase: 116109894, 116143937, 116144022.
* 1-Organyl-2-lyso-sn-glycero-3-phosphocholine <=> 1-Radyl-2-acyl-sn-glycero-3-phosphocholine. 1-Radyl-2-acyl-sn-glycero-3-phosphocholine + H2O <=> 1-Organyl-2-lyso-sn-glycero-3-phosphocholine + Carboxylate (R07387, EC 3.1.1.4). Catalysed by secretory phospholipase A2: 116106589, 116145465; TAG lipase / steryl ester hydrolase / phospholipase A2 / LPA acyltransferase: 116132742.
* 1,2-Diacyl-sn-glycerol <=> Phosphatidate. ATP + 1,2-Diacyl-sn-glycerol <=> ADP + Phosphatidate (R02240, EC 2.7.1.107). Catalysed by diacylglycerol kinase (ATP): 116107104, 116113201, 116116705, 116131731, 116144060.
* 1,2-Diacyl-3-beta-D-galactosyl-sn-glycerol <=> 1,2-Diacyl-sn-glycerol. UDP-alpha-D-galactose + 1,2-Diacyl-sn-glycerol <=> UDP + 1,2-Diacyl-3-beta-D-galactosyl-sn-glycerol (R02691, EC 2.4.1.46). Catalysed by 1,2-diacylglycerol 3-beta-galactosyltransferase: 116108379, 116108383, 116138108.
* 1,2-Diacyl-sn-glycerol <=> Triacylglycerol. Phospholipid + 1,2-Diacyl-sn-glycerol <=> Lysophospholipid + Triacylglycerol (R05333, EC 2.3.1.158). Catalysed by phospholipid:diacylglycerol acyltransferase: 116120024, 116142184, 116146808.
* 1,2-Diacyl-3-beta-D-galactosyl-sn-glycerol <=> Digalactosyl-diacylglycerol. 1,2-Diacyl-3-beta-D-galactosyl-sn-glycerol + UDP-alpha-D-galactose <=> Digalactosyl-diacylglycerol + UDP (R04469, EC 2.4.1.241). Catalysed by digalactosyldiacylglycerol synthase: 116134236, 116135890.
* 1,2-Diacyl-3-beta-D-galactosyl-sn-glycerol <=> 1,2-Diacyl-3-O-[beta-D-galactosyl-(1->6)-beta-D-galactosyl]-sn-glycerol. 2 1,2-Diacyl-3-beta-D-galactosyl-sn-glycerol <=> 1,2-Diacyl-3-O-[beta-D-galactosyl-(1->6)-beta-D-galactosyl]-sn-glycerol + 1,2-Diacyl-sn-glycerol (R04472, EC 2.4.1.184). Catalysed by galactolipid galactosyltransferase: 116110910.
* (6E)-8-Hydroxygeraniol <=> (6E)-8-Oxogeranial. (6E)-8-Hydroxygeraniol + 2 NADP+ <=> (6E)-8-Oxogeranial + 2 NADPH + 2 H+ (R08499, EC 1.1.1.324). Catalysed by 8-hydroxygeraniol dehydrogenase: 116129781, 116131356, 116133638, 116143840, 116143842, 116143843, 116146377.
* delta-Carotene <=> epsilon-Carotene (R07840, EC 5.5.1.18). Catalysed by lycopene epsilon-cyclase: 116113694.
* 3-(Methylthio)propanoate <=> 1,2-Dihydroxy-5-(methylthio)pent-1-en-3-one. 1,2-Dihydroxy-5-(methylthio)pent-1-en-3-one + Oxygen <=> 3-(Methylthio)propanoate + Formate + CO (R07363, EC 1.13.11.53). Catalysed by 1,2-dihydroxy-3-keto-5-methylthiopentene dioxygenase: 116109799, 116109800, 116109821.
* Phytic acid <=> 1-Diphosinositol pentakisphosphate. ATP + Phytic acid <=> ADP + 1-Diphosinositol pentakisphosphate (R05799, EC 2.7.4.24). Catalysed by inositol-hexakisphosphate/diphosphoinositol-pentakisphosphate 1-kinase: 116139477, 116139519.
* 5-PP-InsP5 <=> 1D-myo-Inositol 1,5-bis(diphosphate) 2,3,4,6-tetrakisphosphate. ATP + 5-PP-InsP5 <=> ADP + 1D-myo-Inositol 1,5-bis(diphosphate) 2,3,4,6-tetrakisphosphate (R08964, EC 2.7.4.24). Catalysed by inositol-hexakisphosphate/diphosphoinositol-pentakisphosphate 1-kinase: 116139477, 116139519.
* Pelargonidin <=> Pelargonidin 3-O-glucoside + UDP. Pelargonidin + UDP-glucose <=> Pelargonidin 3-O-glucoside + UDP (R06534, EC 2.4.1.115). Catalysed by anthocyanidin 3-O-glucosyltransferase: 116144649.
* Lactosylceramide <=> Globotriaosylceramide. H2O + Globotriaosylceramide <=> D-Galactose + Lactosylceramide (R05961, EC 3.2.1.22). Catalysed by alpha-galactosidase: 116107564, 116109788, 116126778, 116126779, 116126794, 116126803, 116129752.
* Globotriaosylceramide <=> Globoside. H2O + Globoside <=> N-Acetyl-D-galactosamine + Globotriaosylceramide (R05963, EC 3.2.1.52). Catalysed by hexosaminidase: 116112265, 116125770, 116125794, 116146532.
* Globoside <=> IV4-alpha-Gal-Gb4Cer. UDP-D-galactose + Globoside <=> UDP + IV4-alpha-Gal-Gb4Cer (R11376, EC 2.4.1.228). Catalysed by lactosylceramide 4-alpha-galactosyltransferase: 116108748, 116119642, 116119668, 116133248, 116133751, 116133752.
* NORint <=> NOR2 antigen. UDP-D-galactose + NORint <=> UDP + NOR2 antigen (R11377, EC 2.4.1.228). Catalysed by lactosylceramide 4-alpha-galactosyltransferase: 116108748, 116119642, 116119668, 116133248, 116133751, 116133752.
* GM2 <=> GM1. GM1 + H2O <=> GM2 + D-Galactose (R06010, EC 3.2.1.23). Catalysed by beta-galactosidase: 116121626.
* GM3 <=> GM2. GM2 + H2O <=> GM3 + N-Acetyl-D-galactosamine (R06004, EC 3.2.1.52). Catalysed by hexosaminidase: 116112265, 116125770, 116125794, 116146532.
* Pectate <=> D-Galacturonate. Pectate + H2O <=> D-Galacturonate + Pectate (R01982, EC 3.2.1.15, 3.2.1.67). Catalysed by polygalacturonase: 116106923, 116108142, 116108143, 116110007, 116115915, 116115917, 116115927, 116115943, 116115948, 116116005, 116119946, 116119950, 116121036, 116121807, 116122352, 116122660, 116123860, 116124529, 116124530, 116129378, 116130871, 116131105, 116131134, 116131144, 116131175, 116132271, 116145062, 116145992; galacturan 1,4-alpha-galacturonidase: 116106168, 116108083, 116113430, 116123057, 116123058, 116126315, 116126319, 116135649, 116135652, 116141675, 116143422, 116144855, 116145046, 116145994.
* Pectate <=> 4-(4-Deoxy-alpha-D-gluc-4-enuronosyl)-D-galacturonate. Pectate <=> 4-(4-Deoxy-alpha-D-gluc-4-enuronosyl)-D-galacturonate + Pectate (R02361, EC 4.2.2.2). Catalysed by pectate lyase: 116107993, 116108213, 116112263, 116116964, 116117064, 116117065, 116119729, 116122115, 116123348, 116123433, 116128421, 116133383, 116134741, 116134788, 116136805, 116137281, 116146040.
* Phosphatidylethanolamine <=> Phosphatidate. Phosphatidylethanolamine + H2O <=> Ethanolamine + Phosphatidate (R02051, EC 3.1.4.4). Catalysed by phospholipase D3/4: 116138018.
* Phosphatidylethanolamine <=> Phosphatidylserine. Phosphatidylethanolamine + L-Serine <=> Phosphatidylserine + Ethanolamine (R07376, EC 2.7.8.29). Catalysed by phosphatidylserine synthase 2: 116123945.
* CDP-diacylglycerol <=> Phosphatidylglycerophosphate. CDP-diacylglycerol + sn-Glycerol 3-phosphate <=> CMP + Phosphatidylglycerophosphate (R01801, EC 2.7.8.5). Catalysed by CDP-diacylglycerol---glycerol-3-phosphate 3-phosphatidyltransferase: 116107958.
* Phosphatidylglycerophosphate <=> Phosphatidylglycerol. Phosphatidylglycerophosphate + H2O <=> Phosphatidylglycerol + Orthophosphate (R02029, EC 3.1.3.27). Catalysed by phosphatidylglycerophosphatase: 116115099.
* CDP-diacylglycerol + Phosphatidylglycerol <=> Cardiolipin. Phosphatidylglycerol + CDP-diacylglycerol <=> Cardiolipin + CMP (R02030, EC 2.7.8.41). Catalysed by cardiolipin synthase (CMP-forming): 116123258.
* D-Glucose 6-phosphate <=> D-Glucose. ATP + D-Glucose <=> ADP + D-Glucose 6-phosphate (R00299, EC 2.7.1.1). Catalysed by hexokinase: 116104887, 116108526, 116113731, 116134170, 116134171, 116141851, 116142495.
* D-Glucose 6-phosphate <=> D-Fructose 6-phosphate (R00771, EC 5.3.1.9). Catalysed by glucose-6-phosphate isomerase: 116119406, 116123129.
* D-Glucose 6-phosphate <=> 1D-myo-Inositol 3-phosphate (R07324, EC 5.5.1.4). Catalysed by myo-inositol-1-phosphate synthase: 116116752.
* Lactosylceramide <=> Glucosylceramide. Lactosylceramide + H2O <=> Glucosylceramide + D-Galactose (R03355, EC 3.2.1.23). Catalysed by beta-galactosidase: 116115688, 116115694; beta-galactosidase: 116121626.
